Pathway: Metabolic pathways - Papio anubis (olive baboon) (part 1 of 15)
KEGG pathway panu01100
Organism: Papio anubis (olive baboon) (Eukaryotes > Animals > Mammals > Primates)
Projected from a reference pathway through KEGG orthologs, so not all of it need apply to this organism.
Class: Pathway map

Bile acid biosynthesis, cholesterol => cholate/chenodeoxycholate (module M00104, complete in this genome):
Step 1: Cholesterol <=> 7alpha-Hydroxycholesterol. Cholesterol + Oxygen + [Reduced NADPH---hemoprotein reductase] <=> 7alpha-Hydroxycholesterol + [Oxidized NADPH---hemoprotein reductase] + H2O (R01463, EC 1.14.14.23). Catalysed by cholesterol 7alpha-monooxygenase: CYP7A1 (101004221).
Step 2: 7alpha-Hydroxycholesterol <=> 7alpha-Hydroxycholest-4-en-3-one. 7alpha-Hydroxycholesterol + NAD+ <=> 7alpha-Hydroxycholest-4-en-3-one + NADH + H+ (R04263, EC 1.1.1.181). Catalysed by cholest-5-ene-3beta,7alpha-diol 3beta-dehydrogenase: HSD3B7 (101021257).
Step 3: 7alpha-Hydroxycholest-4-en-3-one <=> 4-Cholesten-7alpha,12alpha-diol-3-one. 7alpha-Hydroxycholest-4-en-3-one + [Reduced NADPH---hemoprotein reductase] + Oxygen <=> 4-Cholesten-7alpha,12alpha-diol-3-one + [Oxidized NADPH---hemoprotein reductase] + H2O (R04826, EC 1.14.14.139). Catalysed by sterol 12-alpha-hydroxylase: CYP8B1 (101002418).
Step 4: 4-Cholesten-7alpha,12alpha-diol-3-one <=> 7alpha,12alpha-Dihydroxy-5beta-cholestan-3-one. 7alpha,12alpha-Dihydroxy-5beta-cholestan-3-one + NADP+ <=> 4-Cholesten-7alpha,12alpha-diol-3-one + NADPH + H+ (R04823, EC 1.3.1.3). Catalysed by 3-oxo-5-beta-steroid 4-dehydrogenase: AKR1D1 (101005921).
Step 5: 7alpha,12alpha-Dihydroxy-5beta-cholestan-3-one <=> 3alpha,7alpha,12alpha-Trihydroxy-5beta-cholestane. 3alpha,7alpha,12alpha-Trihydroxy-5beta-cholestane + NAD+ <=> 7alpha,12alpha-Dihydroxy-5beta-cholestan-3-one + NADH + H+ (R04824, EC 1.1.1.50). Catalysed by 3alpha-hydroxysteroid 3-dehydrogenase / chlordecone reductase: 101022938. Alternatively: 3alpha,7alpha,12alpha-Trihydroxy-5beta-cholestane + NADP+ <=> 7alpha,12alpha-Dihydroxy-5beta-cholestan-3-one + NADPH + H+ (R04825, EC 1.1.1.50). Catalysed by 3alpha-hydroxysteroid 3-dehydrogenase / chlordecone reductase: 101022938.
Step 6: 3alpha,7alpha,12alpha-Trihydroxy-5beta-cholestane <=> 3alpha,7alpha,12alpha,26-Tetrahydroxy-5beta-cholestane. 3alpha,7alpha,12alpha-Trihydroxy-5beta-cholestane + Oxygen + 2 H+ + 2 Reduced adrenal ferredoxin <=> 3alpha,7alpha,12alpha,26-Tetrahydroxy-5beta-cholestane + H2O + 2 Oxidized adrenal ferredoxin (R04807, EC 1.14.15.15). Catalysed by cholestanetriol 26-monooxygenase: CYP27A1 (100999256).
Step 7: 3alpha,7alpha,12alpha,26-Tetrahydroxy-5beta-cholestane <=> 3alpha,7alpha,12alpha-Trihydroxy-5beta-cholestan-26-al (R08759, EC 1.14.15.15). Catalysed by cholestanetriol 26-monooxygenase: CYP27A1.
Step 8: 3alpha,7alpha,12alpha-Trihydroxy-5beta-cholestan-26-al <=> 3alpha,7alpha,12alpha-Trihydroxy-5beta-cholestanoate. 3alpha,7alpha,12alpha-Trihydroxy-5beta-cholestan-26-al + Oxygen + 2 H+ + 2 Reduced adrenal ferredoxin <=> 3alpha,7alpha,12alpha-Trihydroxy-5beta-cholestanoate + H2O + 2 Oxidized adrenal ferredoxin (R08761, EC 1.14.15.15). Catalysed by cholestanetriol 26-monooxygenase: CYP27A1.
Step 9: 3alpha,7alpha,12alpha-Trihydroxy-5beta-cholestanoate <=> (25R)-3alpha,7alpha,12alpha-Trihydroxy-5beta-cholestan-26-oyl-CoA. 3alpha,7alpha,12alpha-Trihydroxy-5beta-cholestanoate + ATP + CoA <=> (25R)-3alpha,7alpha,12alpha-Trihydroxy-5beta-cholestan-26-oyl-CoA + AMP + Diphosphate (R08733, EC 6.2.1.7). Catalysed by solute carrier family 27 (fatty acid transporter), member 5: SLC27A5 (101012361).
Step 10: (25R)-3alpha,7alpha,12alpha-Trihydroxy-5beta-cholestan-26-oyl-CoA <=> (25S)-3alpha,7alpha,12alpha-Trihydroxy-5beta-cholestan-26-oyl-CoA (R08734, EC 5.1.99.4). Catalysed by alpha-methylacyl-CoA racemase: AMACR (100126715).
Step 11: (25S)-3alpha,7alpha,12alpha-Trihydroxy-5beta-cholestan-26-oyl-CoA <=> (24E)-3alpha,7alpha,12alpha-Trihydroxy-5beta-cholest-24-enoyl-CoA. (25S)-3alpha,7alpha,12alpha-Trihydroxy-5beta-cholestan-26-oyl-CoA + Acceptor <=> (24E)-3alpha,7alpha,12alpha-Trihydroxy-5beta-cholest-24-enoyl-CoA + Reduced acceptor (R08735, EC 1.17.99.3). Catalysed by 3alpha,7alpha,12alpha-trihydroxy-5beta-cholestanoyl-CoA 24-hydroxylase: ACOX2 (101010658).
Step 12: (24E)-3alpha,7alpha,12alpha-Trihydroxy-5beta-cholest-24-enoyl-CoA <=> (24R,25R)-3alpha,7alpha,12alpha,24-Tetrahydroxy-5beta-cholestanoyl-CoA. (24R,25R)-3alpha,7alpha,12alpha,24-Tetrahydroxy-5beta-cholestanoyl-CoA <=> (24E)-3alpha,7alpha,12alpha-Trihydroxy-5beta-cholest-24-enoyl-CoA + H2O (R04813, EC 4.2.1.107). Catalysed by (3R)-3-hydroxyacyl-CoA dehydrogenase / 3a,7a,12a-trihydroxy-5b-cholest-24-enoyl-CoA hydratase / enoyl-CoA hydratase 2: HSD17B4 (101004327).
Step 13: (24R,25R)-3alpha,7alpha,12alpha,24-Tetrahydroxy-5beta-cholestanoyl-CoA <=> 3alpha,7alpha,12alpha-Trihydroxy-5beta-24-oxocholestanoyl-CoA. (24R,25R)-3alpha,7alpha,12alpha,24-Tetrahydroxy-5beta-cholestanoyl-CoA + NAD+ <=> 3alpha,7alpha,12alpha-Trihydroxy-5beta-24-oxocholestanoyl-CoA + NADH + H+ (R04812, EC 1.1.1.-). Catalysed by (3R)-3-hydroxyacyl-CoA dehydrogenase / 3a,7a,12a-trihydroxy-5b-cholest-24-enoyl-CoA hydratase / enoyl-CoA hydratase 2: HSD17B4.
Step 14: 3alpha,7alpha,12alpha-Trihydroxy-5beta-24-oxocholestanoyl-CoA <=> Choloyl-CoA. Propanoyl-CoA + Choloyl-CoA <=> CoA + 3alpha,7alpha,12alpha-Trihydroxy-5beta-24-oxocholestanoyl-CoA (R03719, EC 2.3.1.176). Catalysed by sterol carrier protein 2: SCP2 (101014099).
Step 15: Choloyl-CoA <=> Cholic acid. Choloyl-CoA + H2O <=> Cholic acid + CoA (R07296, EC 3.1.2.27). Catalysed by bile acid-CoA:amino acid N-acyltransferase: BAAT (101007875); acyl-CoA thioesterase 8: ACOT8 (101008538).
Step 16: From the product of step 2: 7alpha-Hydroxycholest-4-en-3-one <=> 7alpha-Hydroxy-5beta-cholestan-3-one. 7alpha-Hydroxy-5beta-cholestan-3-one + NADP+ <=> 7alpha-Hydroxycholest-4-en-3-one + NADPH + H+ (R04817, EC 1.3.1.3). Catalysed by 3-oxo-5-beta-steroid 4-dehydrogenase: AKR1D1.
Step 17: 7alpha-Hydroxy-5beta-cholestan-3-one <=> 3alpha,7alpha-Dihydroxy-5beta-cholestane. 3alpha,7alpha-Dihydroxy-5beta-cholestane + NAD+ <=> 7alpha-Hydroxy-5beta-cholestan-3-one + NADH + H+ (R04818, EC 1.1.1.50). Catalysed by 3alpha-hydroxysteroid 3-dehydrogenase / chlordecone reductase: 101022938. Alternatively: 3alpha,7alpha-Dihydroxy-5beta-cholestane + NADP+ <=> 7alpha-Hydroxy-5beta-cholestan-3-one + NADPH + H+ (R04819, EC 1.1.1.50). Catalysed by 3alpha-hydroxysteroid 3-dehydrogenase / chlordecone reductase: 101022938.
Step 18: 3alpha,7alpha-Dihydroxy-5beta-cholestane <=> 3alpha,7alpha,26-Trihydroxy-5beta-cholestane. 3alpha,7alpha-Dihydroxy-5beta-cholestane + Oxygen + 2 H+ + 2 Reduced adrenal ferredoxin <=> 3alpha,7alpha,26-Trihydroxy-5beta-cholestane + H2O + 2 Oxidized adrenal ferredoxin (R04806, EC 1.14.15.15). Catalysed by cholestanetriol 26-monooxygenase: CYP27A1.
Step 19: 3alpha,7alpha,26-Trihydroxy-5beta-cholestane <=> 3alpha,7alpha-Dihydroxy-5beta-cholestan-26-al (R08758, EC 1.14.15.15). Catalysed by cholestanetriol 26-monooxygenase: CYP27A1.
Step 20: 3alpha,7alpha-Dihydroxy-5beta-cholestan-26-al <=> 3alpha,7alpha-Dihydroxy-5beta-cholestanate. 3alpha,7alpha-Dihydroxy-5beta-cholestan-26-al + Oxygen + 2 H+ + 2 Reduced adrenal ferredoxin <=> 3alpha,7alpha-Dihydroxy-5beta-cholestanate + H2O + 2 Oxidized adrenal ferredoxin (R08760, EC 1.14.15.15). Catalysed by cholestanetriol 26-monooxygenase: CYP27A1.
Step 21: 3alpha,7alpha-Dihydroxy-5beta-cholestanate <=> (25R)-3alpha,7alpha-Dihydroxy-5beta-cholestanoyl-CoA. 3alpha,7alpha-Dihydroxy-5beta-cholestanate + ATP + CoA <=> (25R)-3alpha,7alpha-Dihydroxy-5beta-cholestanoyl-CoA + AMP + Diphosphate (R08738, EC 6.2.1.7). Catalysed by solute carrier family 27 (fatty acid transporter), member 5: SLC27A5.
Step 22: (25R)-3alpha,7alpha-Dihydroxy-5beta-cholestanoyl-CoA <=> (25S)-3alpha,7alpha-Dihydroxy-5beta-cholestanoyl-CoA (R08739, EC 5.1.99.4). Catalysed by alpha-methylacyl-CoA racemase: AMACR.
Step 23: (25S)-3alpha,7alpha-Dihydroxy-5beta-cholestanoyl-CoA <=> (24E)-3alpha,7alpha-Dihydroxy-5beta-cholest-24-enoyl-CoA. (25S)-3alpha,7alpha-Dihydroxy-5beta-cholestanoyl-CoA + Acceptor <=> (24E)-3alpha,7alpha-Dihydroxy-5beta-cholest-24-enoyl-CoA + Reduced acceptor (R08740, EC 1.17.99.3). Catalysed by 3alpha,7alpha,12alpha-trihydroxy-5beta-cholestanoyl-CoA 24-hydroxylase: ACOX2.
Step 24: (24E)-3alpha,7alpha-Dihydroxy-5beta-cholest-24-enoyl-CoA <=> (24R,25R)-3alpha,7alpha,24-Trihydroxy-5beta-cholestanoyl-CoA. (24E)-3alpha,7alpha-Dihydroxy-5beta-cholest-24-enoyl-CoA + H2O <=> (24R,25R)-3alpha,7alpha,24-Trihydroxy-5beta-cholestanoyl-CoA (R04809, EC 4.2.1.107). Catalysed by (3R)-3-hydroxyacyl-CoA dehydrogenase / 3a,7a,12a-trihydroxy-5b-cholest-24-enoyl-CoA hydratase / enoyl-CoA hydratase 2: HSD17B4.
Step 25: (24R,25R)-3alpha,7alpha,24-Trihydroxy-5beta-cholestanoyl-CoA <=> 3alpha,7alpha-Dihydroxy-5beta-24-oxocholestanoyl-CoA. (24R,25R)-3alpha,7alpha,24-Trihydroxy-5beta-cholestanoyl-CoA + NAD+ <=> 3alpha,7alpha-Dihydroxy-5beta-24-oxocholestanoyl-CoA + NADH + H+ (R04810, EC 1.1.1.-). Catalysed by (3R)-3-hydroxyacyl-CoA dehydrogenase / 3a,7a,12a-trihydroxy-5b-cholest-24-enoyl-CoA hydratase / enoyl-CoA hydratase 2: HSD17B4.
Step 26: 3alpha,7alpha-Dihydroxy-5beta-24-oxocholestanoyl-CoA <=> Chenodeoxycholoyl-CoA. Propanoyl-CoA + Chenodeoxycholoyl-CoA <=> CoA + 3alpha,7alpha-Dihydroxy-5beta-24-oxocholestanoyl-CoA (R04811, EC 2.3.1.176). Catalysed by sterol carrier protein 2: SCP2.
Step 27: Chenodeoxycholoyl-CoA <=> Chenodeoxycholate. Chenodeoxycholate + CoA <=> Chenodeoxycholoyl-CoA + H2O (R03974, EC 3.1.2.27). Catalysed by bile acid-CoA:amino acid N-acyltransferase: BAAT; acyl-CoA thioesterase 8: ACOT8.

Fatty acid biosynthesis, elongation (module M00083, complete in this genome):
Step 1: Acetyl-[acyl-carrier protein] + Malonyl-[acyl-carrier protein] <=> Acetoacetyl-[acp]. Acetyl-[acyl-carrier protein] + Malonyl-[acyl-carrier protein] <=> Acetoacetyl-[acp] + CO2 + Acyl-carrier protein (R04355, EC 2.3.1.179, 2.3.1.85). Catalysed by fatty acid synthase, animal type: FASN (101013778); 3-oxoacyl-[acyl-carrier-protein] synthase II: OXSM (101012791).
Step 2: Acetoacetyl-[acp] <=> (3R)-3-Hydroxybutanoyl-[acyl-carrier protein]. (3R)-3-Hydroxybutanoyl-[acyl-carrier protein] + NADP+ <=> Acetoacetyl-[acp] + NADPH + H+ (R04533, EC 2.3.1.85, 1.1.1.-). Catalysed by fatty acid synthase, animal type: FASN; carbonyl reductase 4 / 3-oxoacyl-[acyl-carrier protein] reductase beta subunit: CBR4 (101020557).
Step 3: (3R)-3-Hydroxybutanoyl-[acyl-carrier protein] <=> But-2-enoyl-[acyl-carrier protein]. (3R)-3-Hydroxybutanoyl-[acyl-carrier protein] <=> But-2-enoyl-[acyl-carrier protein] + H2O (R04428, EC 2.3.1.85, 4.2.1.-). Catalysed by fatty acid synthase, animal type: FASN; 3-hydroxyacyl-thioester dehydratase, animal type: HTD2 (103875477).
Step 4: But-2-enoyl-[acyl-carrier protein] <=> Butyryl-[acp]. Butyryl-[acp] + NADP+ <=> But-2-enoyl-[acyl-carrier protein] + NADPH + H+ (R04430, EC 2.3.1.85, 1.3.1.-). Catalysed by fatty acid synthase, animal type: FASN; mitochondrial enoyl-[acyl-carrier protein] reductase / trans-2-enoyl-CoA reductase: MECR (101017534).
Step 5: Butyryl-[acp] + Malonyl-[acyl-carrier protein] <=> 3-Oxohexanoyl-[acp]. Butyryl-[acp] + Malonyl-[acyl-carrier protein] <=> 3-Oxohexanoyl-[acp] + CO2 + Acyl-carrier protein (R04952, EC 2.3.1.179, 2.3.1.85). Catalysed by fatty acid synthase, animal type: FASN; 3-oxoacyl-[acyl-carrier-protein] synthase II: OXSM.
Step 6: 3-Oxohexanoyl-[acp] <=> (3R)-3-Hydroxyhexanoyl-[acyl-carrier protein]. (3R)-3-Hydroxyhexanoyl-[acyl-carrier protein] + NADP+ <=> 3-Oxohexanoyl-[acp] + NADPH + H+ (R04953, EC 2.3.1.85, 1.1.1.-). Catalysed by fatty acid synthase, animal type: FASN; carbonyl reductase 4 / 3-oxoacyl-[acyl-carrier protein] reductase beta subunit: CBR4.
Step 7: (3R)-3-Hydroxyhexanoyl-[acyl-carrier protein] <=> trans-Hex-2-enoyl-[acp]. (3R)-3-Hydroxyhexanoyl-[acyl-carrier protein] <=> trans-Hex-2-enoyl-[acp] + H2O (R04954, EC 2.3.1.85, 4.2.1.-). Catalysed by fatty acid synthase, animal type: FASN; 3-hydroxyacyl-thioester dehydratase, animal type: HTD2.
Step 8: trans-Hex-2-enoyl-[acp] <=> Hexanoyl-[acp]. Hexanoyl-[acp] + NADP+ <=> trans-Hex-2-enoyl-[acp] + NADPH + H+ (R04956, EC 2.3.1.85, 1.3.1.-). Catalysed by fatty acid synthase, animal type: FASN; mitochondrial enoyl-[acyl-carrier protein] reductase / trans-2-enoyl-CoA reductase: MECR.
Step 9: Hexanoyl-[acp] + Malonyl-[acyl-carrier protein] <=> 3-Oxooctanoyl-[acp]. Hexanoyl-[acp] + Malonyl-[acyl-carrier protein] <=> 3-Oxooctanoyl-[acp] + CO2 + Acyl-carrier protein (R04957, EC 2.3.1.179, 2.3.1.85). Catalysed by fatty acid synthase, animal type: FASN; 3-oxoacyl-[acyl-carrier-protein] synthase II: OXSM.
Step 10: 3-Oxooctanoyl-[acp] <=> (3R)-3-Hydroxyoctanoyl-[acyl-carrier protein]. (3R)-3-Hydroxyoctanoyl-[acyl-carrier protein] + NADP+ <=> 3-Oxooctanoyl-[acp] + NADPH + H+ (R04536, EC 2.3.1.85, 1.1.1.-). Catalysed by fatty acid synthase, animal type: FASN; carbonyl reductase 4 / 3-oxoacyl-[acyl-carrier protein] reductase beta subunit: CBR4.
Step 11: (3R)-3-Hydroxyoctanoyl-[acyl-carrier protein] <=> trans-Oct-2-enoyl-[acp]. (3R)-3-Hydroxyoctanoyl-[acyl-carrier protein] <=> trans-Oct-2-enoyl-[acp] + H2O (R04537, EC 2.3.1.85, 4.2.1.-). Catalysed by fatty acid synthase, animal type: FASN; 3-hydroxyacyl-thioester dehydratase, animal type: HTD2.
Step 12: trans-Oct-2-enoyl-[acp] <=> Octanoyl-[acp]. Octanoyl-[acp] + NADP+ <=> trans-Oct-2-enoyl-[acp] + NADPH + H+ (R04959, EC 2.3.1.85, 1.3.1.-). Catalysed by fatty acid synthase, animal type: FASN; mitochondrial enoyl-[acyl-carrier protein] reductase / trans-2-enoyl-CoA reductase: MECR.
Step 13: Octanoyl-[acp] + Malonyl-[acyl-carrier protein] <=> 3-Oxodecanoyl-[acp]. Octanoyl-[acp] + Malonyl-[acyl-carrier protein] <=> 3-Oxodecanoyl-[acp] + CO2 + Acyl-carrier protein (R04960, EC 2.3.1.179, 2.3.1.85). Catalysed by fatty acid synthase, animal type: FASN; 3-oxoacyl-[acyl-carrier-protein] synthase II: OXSM.
Step 14: 3-Oxodecanoyl-[acp] <=> (3R)-3-Hydroxydecanoyl-[acyl-carrier protein]. (3R)-3-Hydroxydecanoyl-[acyl-carrier protein] + NADP+ <=> 3-Oxodecanoyl-[acp] + NADPH (R04534, EC 2.3.1.85, 1.1.1.-). Catalysed by fatty acid synthase, animal type: FASN; carbonyl reductase 4 / 3-oxoacyl-[acyl-carrier protein] reductase beta subunit: CBR4.
Step 15: (3R)-3-Hydroxydecanoyl-[acyl-carrier protein] <=> trans-Dec-2-enoyl-[acp]. (3R)-3-Hydroxydecanoyl-[acyl-carrier protein] <=> trans-Dec-2-enoyl-[acp] + H2O (R04535, EC 2.3.1.85, 4.2.1.-). Catalysed by fatty acid synthase, animal type: FASN; 3-hydroxyacyl-thioester dehydratase, animal type: HTD2.
Step 16: trans-Dec-2-enoyl-[acp] <=> Decanoyl-[acp]. Decanoyl-[acp] + NADP+ <=> trans-Dec-2-enoyl-[acp] + NADPH + H+ (R04962, EC 2.3.1.85, 1.3.1.-). Catalysed by fatty acid synthase, animal type: FASN; mitochondrial enoyl-[acyl-carrier protein] reductase / trans-2-enoyl-CoA reductase: MECR.
Step 17: Decanoyl-[acp] + Malonyl-[acyl-carrier protein] <=> 3-Oxododecanoyl-[acp]. Decanoyl-[acp] + Malonyl-[acyl-carrier protein] <=> 3-Oxododecanoyl-[acp] + CO2 + Acyl-carrier protein (R04963, EC 2.3.1.179, 2.3.1.85). Catalysed by fatty acid synthase, animal type: FASN; 3-oxoacyl-[acyl-carrier-protein] synthase II: OXSM.
Step 18: 3-Oxododecanoyl-[acp] <=> (3R)-3-Hydroxydodecanoyl-[acyl-carrier protein]. (3R)-3-Hydroxydodecanoyl-[acyl-carrier protein] + NADP+ <=> 3-Oxododecanoyl-[acp] + NADPH + H+ (R04964, EC 2.3.1.85, 1.1.1.-). Catalysed by fatty acid synthase, animal type: FASN; carbonyl reductase 4 / 3-oxoacyl-[acyl-carrier protein] reductase beta subunit: CBR4.
Step 19: (3R)-3-Hydroxydodecanoyl-[acyl-carrier protein] <=> trans-Dodec-2-enoyl-[acp]. (3R)-3-Hydroxydodecanoyl-[acyl-carrier protein] <=> trans-Dodec-2-enoyl-[acp] + H2O (R04965, EC 2.3.1.85, 4.2.1.-). Catalysed by fatty acid synthase, animal type: FASN; 3-hydroxyacyl-thioester dehydratase, animal type: HTD2.
Step 20: trans-Dodec-2-enoyl-[acp] <=> Dodecanoyl-[acyl-carrier protein]. Dodecanoyl-[acyl-carrier protein] + NADP+ <=> trans-Dodec-2-enoyl-[acp] + NADPH + H+ (R04725, EC 2.3.1.85, 1.3.1.-). Catalysed by fatty acid synthase, animal type: FASN; mitochondrial enoyl-[acyl-carrier protein] reductase / trans-2-enoyl-CoA reductase: MECR.
Step 21: Dodecanoyl-[acyl-carrier protein] + Malonyl-[acyl-carrier protein] <=> 3-Oxotetradecanoyl-[acp]. Dodecanoyl-[acyl-carrier protein] + Malonyl-[acyl-carrier protein] <=> 3-Oxotetradecanoyl-[acp] + CO2 + Acyl-carrier protein (R04726, EC 2.3.1.179, 2.3.1.85). Catalysed by fatty acid synthase, animal type: FASN; 3-oxoacyl-[acyl-carrier-protein] synthase II: OXSM.
Step 22: 3-Oxotetradecanoyl-[acp] <=> (3R)-3-Hydroxytetradecanoyl-[acyl-carrier protein]. (3R)-3-Hydroxytetradecanoyl-[acyl-carrier protein] + NADP+ <=> 3-Oxotetradecanoyl-[acp] + NADPH + H+ (R04566, EC 2.3.1.85, 1.1.1.-). Catalysed by fatty acid synthase, animal type: FASN; carbonyl reductase 4 / 3-oxoacyl-[acyl-carrier protein] reductase beta subunit: CBR4.
Step 23: (3R)-3-Hydroxytetradecanoyl-[acyl-carrier protein] <=> trans-Tetradec-2-enoyl-[acp]. (3R)-3-Hydroxytetradecanoyl-[acyl-carrier protein] <=> trans-Tetradec-2-enoyl-[acp] + H2O (R04568, EC 2.3.1.85, 4.2.1.-). Catalysed by fatty acid synthase, animal type: FASN; 3-hydroxyacyl-thioester dehydratase, animal type: HTD2.
Step 24: trans-Tetradec-2-enoyl-[acp] <=> Tetradecanoyl-[acp]. Tetradecanoyl-[acp] + NADP+ <=> trans-Tetradec-2-enoyl-[acp] + NADPH + H+ (R04967, EC 2.3.1.85, 1.3.1.-). Catalysed by fatty acid synthase, animal type: FASN; mitochondrial enoyl-[acyl-carrier protein] reductase / trans-2-enoyl-CoA reductase: MECR.
Step 25: Tetradecanoyl-[acp] + Malonyl-[acyl-carrier protein] <=> 3-Oxohexadecanoyl-[acp]. Tetradecanoyl-[acp] + Malonyl-[acyl-carrier protein] <=> 3-Oxohexadecanoyl-[acp] + CO2 + Acyl-carrier protein (R04968, EC 2.3.1.179, 2.3.1.85). Catalysed by fatty acid synthase, animal type: FASN; 3-oxoacyl-[acyl-carrier-protein] synthase II: OXSM.
Step 26: 3-Oxohexadecanoyl-[acp] <=> (3R)-3-Hydroxypalmitoyl-[acyl-carrier protein]. (3R)-3-Hydroxypalmitoyl-[acyl-carrier protein] + NADP+ <=> 3-Oxohexadecanoyl-[acp] + NADPH + H+ (R04543, EC 2.3.1.85, 1.1.1.-). Catalysed by fatty acid synthase, animal type: FASN; carbonyl reductase 4 / 3-oxoacyl-[acyl-carrier protein] reductase beta subunit: CBR4.
Step 27: (3R)-3-Hydroxypalmitoyl-[acyl-carrier protein] <=> trans-Hexadec-2-enoyl-[acp]. (3R)-3-Hydroxypalmitoyl-[acyl-carrier protein] <=> trans-Hexadec-2-enoyl-[acp] + H2O (R04544, EC 2.3.1.85, 4.2.1.-). Catalysed by fatty acid synthase, animal type: FASN; 3-hydroxyacyl-thioester dehydratase, animal type: HTD2.
Step 28: trans-Hexadec-2-enoyl-[acp] <=> Hexadecanoyl-[acp]. Hexadecanoyl-[acp] + NADP+ <=> trans-Hexadec-2-enoyl-[acp] + NADPH + H+ (R04970, EC 2.3.1.85, 1.3.1.-). Catalysed by fatty acid synthase, animal type: FASN; mitochondrial enoyl-[acyl-carrier protein] reductase / trans-2-enoyl-CoA reductase: MECR.

beta-Oxidation (module M00087, complete in this genome):
Step 1: Palmitoyl-CoA <=> trans-Hexadec-2-enoyl-CoA. Palmitoyl-CoA + FAD <=> trans-Hexadec-2-enoyl-CoA + FADH2 (R01279, EC 1.3.3.6, 1.3.8.7, 1.3.8.8, 1.3.8.9). Catalysed by acyl-CoA oxidase: ACOX3 (101011880), ACOX1 (101014975); acyl-CoA dehydrogenase: ACADM (101005305); long-chain-acyl-CoA dehydrogenase: ACADL (101024730); very long chain acyl-CoA dehydrogenase: ACADVL (101018882).
Step 2: trans-Hexadec-2-enoyl-CoA <=> (S)-3-Hydroxyhexadecanoyl-CoA. (S)-3-Hydroxyhexadecanoyl-CoA <=> trans-Hexadec-2-enoyl-CoA + H2O (R04738, EC 4.2.1.17). Catalysed by enoyl-CoA hydratase: ECHS1 (101024244); enoyl-CoA hydratase / 3-hydroxyacyl-CoA dehydrogenase / 3,2-trans-enoyl-CoA isomerase: EHHADH (100997048); enoyl-CoA hydratase / long-chain 3-hydroxyacyl-CoA dehydrogenase: HADHA (101014815).
Step 3: (S)-3-Hydroxyhexadecanoyl-CoA <=> 3-Oxopalmitoyl-CoA. (S)-3-Hydroxyhexadecanoyl-CoA + NAD+ <=> 3-Oxopalmitoyl-CoA + NADH + H+ (R04737, EC 1.1.1.211, 1.1.1.35). Catalysed by 3-hydroxyacyl-CoA dehydrogenase: HADH (101018316); enoyl-CoA hydratase / 3-hydroxyacyl-CoA dehydrogenase / 3,2-trans-enoyl-CoA isomerase: EHHADH; enoyl-CoA hydratase / long-chain 3-hydroxyacyl-CoA dehydrogenase: HADHA.
Step 4: 3-Oxopalmitoyl-CoA <=> Tetradecanoyl-CoA + Acetyl-CoA. Tetradecanoyl-CoA + Acetyl-CoA <=> CoA + 3-Oxopalmitoyl-CoA (R03991, EC 2.3.1.16). Catalysed by acetyl-CoA acyltransferase 2: ACAA2 (101012951); acetyl-CoA acyltransferase: 101005262, HADHB (101015521); acetyl-CoA acyltransferase 1: ACAA1 (101006829).
Step 5: Tetradecanoyl-CoA <=> trans-Tetradec-2-enoyl-CoA. Tetradecanoyl-CoA + FAD <=> trans-Tetradec-2-enoyl-CoA + FADH2 (R03990, EC 1.3.3.6, 1.3.8.7, 1.3.8.8, 1.3.8.9). Catalysed by acyl-CoA oxidase: ACOX3, ACOX1; acyl-CoA dehydrogenase: ACADM; long-chain-acyl-CoA dehydrogenase: ACADL; very long chain acyl-CoA dehydrogenase: ACADVL.
Step 6: trans-Tetradec-2-enoyl-CoA <=> (S)-3-Hydroxytetradecanoyl-CoA. (S)-3-Hydroxytetradecanoyl-CoA <=> trans-Tetradec-2-enoyl-CoA + H2O (R04740, EC 4.2.1.17). Catalysed by enoyl-CoA hydratase: ECHS1; enoyl-CoA hydratase / 3-hydroxyacyl-CoA dehydrogenase / 3,2-trans-enoyl-CoA isomerase: EHHADH; enoyl-CoA hydratase / long-chain 3-hydroxyacyl-CoA dehydrogenase: HADHA.
Step 7: (S)-3-Hydroxytetradecanoyl-CoA <=> 3-Oxotetradecanoyl-CoA. (S)-3-Hydroxytetradecanoyl-CoA + NAD+ <=> 3-Oxotetradecanoyl-CoA + NADH (R04739, EC 1.1.1.211, 1.1.1.35). Catalysed by 3-hydroxyacyl-CoA dehydrogenase: HADH; enoyl-CoA hydratase / 3-hydroxyacyl-CoA dehydrogenase / 3,2-trans-enoyl-CoA isomerase: EHHADH; enoyl-CoA hydratase / long-chain 3-hydroxyacyl-CoA dehydrogenase: HADHA.
Step 8: 3-Oxotetradecanoyl-CoA <=> Lauroyl-CoA + Acetyl-CoA. Lauroyl-CoA + Acetyl-CoA <=> CoA + 3-Oxotetradecanoyl-CoA (R03858, EC 2.3.1.16). Catalysed by acetyl-CoA acyltransferase 2: ACAA2; acetyl-CoA acyltransferase: 101005262, HADHB; acetyl-CoA acyltransferase 1: ACAA1.
Step 9: Lauroyl-CoA <=> 2-trans-Dodecenoyl-CoA. Lauroyl-CoA + FAD <=> 2-trans-Dodecenoyl-CoA + FADH2 (R03857, EC 1.3.3.6, 1.3.8.7, 1.3.8.8). Catalysed by acyl-CoA oxidase: ACOX3, ACOX1; acyl-CoA dehydrogenase: ACADM; long-chain-acyl-CoA dehydrogenase: ACADL.
Step 10: 2-trans-Dodecenoyl-CoA <=> (S)-3-Hydroxydodecanoyl-CoA. (S)-3-Hydroxydodecanoyl-CoA <=> 2-trans-Dodecenoyl-CoA + H2O (R04170, EC 4.2.1.17). Catalysed by enoyl-CoA hydratase: ECHS1; enoyl-CoA hydratase / 3-hydroxyacyl-CoA dehydrogenase / 3,2-trans-enoyl-CoA isomerase: EHHADH; enoyl-CoA hydratase / long-chain 3-hydroxyacyl-CoA dehydrogenase: HADHA.
Step 11: (S)-3-Hydroxydodecanoyl-CoA <=> 3-Oxododecanoyl-CoA. (S)-3-Hydroxydodecanoyl-CoA + NAD+ <=> 3-Oxododecanoyl-CoA + NADH + H+ (R04741, EC 1.1.1.211, 1.1.1.35). Catalysed by 3-hydroxyacyl-CoA dehydrogenase: HADH; enoyl-CoA hydratase / 3-hydroxyacyl-CoA dehydrogenase / 3,2-trans-enoyl-CoA isomerase: EHHADH; enoyl-CoA hydratase / long-chain 3-hydroxyacyl-CoA dehydrogenase: HADHA.
Step 12: 3-Oxododecanoyl-CoA <=> Decanoyl-CoA + Acetyl-CoA. Decanoyl-CoA + Acetyl-CoA <=> CoA + 3-Oxododecanoyl-CoA (R04742, EC 2.3.1.16). Catalysed by acetyl-CoA acyltransferase 2: ACAA2; acetyl-CoA acyltransferase: 101005262, HADHB; acetyl-CoA acyltransferase 1: ACAA1.
Step 13: Decanoyl-CoA <=> trans-Dec-2-enoyl-CoA. Decanoyl-CoA + FAD <=> trans-Dec-2-enoyl-CoA + FADH2 (R04754, EC 1.3.3.6, 1.3.8.7, 1.3.8.8). Catalysed by acyl-CoA oxidase: ACOX3, ACOX1; acyl-CoA dehydrogenase: ACADM; long-chain-acyl-CoA dehydrogenase: ACADL.
Step 14: trans-Dec-2-enoyl-CoA <=> (S)-Hydroxydecanoyl-CoA. (S)-Hydroxydecanoyl-CoA <=> trans-Dec-2-enoyl-CoA + H2O (R04744, EC 4.2.1.17). Catalysed by enoyl-CoA hydratase: ECHS1; enoyl-CoA hydratase / 3-hydroxyacyl-CoA dehydrogenase / 3,2-trans-enoyl-CoA isomerase: EHHADH; enoyl-CoA hydratase / long-chain 3-hydroxyacyl-CoA dehydrogenase: HADHA.
Step 15: (S)-Hydroxydecanoyl-CoA <=> 3-Oxodecanoyl-CoA. (S)-Hydroxydecanoyl-CoA + NAD+ <=> 3-Oxodecanoyl-CoA + NADH + H+ (R04743, EC 1.1.1.211, 1.1.1.35). Catalysed by 3-hydroxyacyl-CoA dehydrogenase: HADH; enoyl-CoA hydratase / 3-hydroxyacyl-CoA dehydrogenase / 3,2-trans-enoyl-CoA isomerase: EHHADH; enoyl-CoA hydratase / long-chain 3-hydroxyacyl-CoA dehydrogenase: HADHA.
Step 16: 3-Oxodecanoyl-CoA <=> Octanoyl-CoA + Acetyl-CoA. Octanoyl-CoA + Acetyl-CoA <=> CoA + 3-Oxodecanoyl-CoA (R03778, EC 2.3.1.16). Catalysed by acetyl-CoA acyltransferase 2: ACAA2; acetyl-CoA acyltransferase: 101005262, HADHB; acetyl-CoA acyltransferase 1: ACAA1.
Step 17: Octanoyl-CoA <=> trans-Oct-2-enoyl-CoA. Octanoyl-CoA + FAD <=> trans-Oct-2-enoyl-CoA + FADH2 (R03777, EC 1.3.3.6, 1.3.8.7, 1.3.8.8). Catalysed by acyl-CoA oxidase: ACOX3, ACOX1; acyl-CoA dehydrogenase: ACADM; long-chain-acyl-CoA dehydrogenase: ACADL.
Step 18: trans-Oct-2-enoyl-CoA <=> (S)-3-Hydroxyoctanoyl-CoA. (S)-3-Hydroxyoctanoyl-CoA <=> trans-Oct-2-enoyl-CoA + H2O (R04746, EC 4.2.1.17). Catalysed by enoyl-CoA hydratase: ECHS1; enoyl-CoA hydratase / 3-hydroxyacyl-CoA dehydrogenase / 3,2-trans-enoyl-CoA isomerase: EHHADH; enoyl-CoA hydratase / long-chain 3-hydroxyacyl-CoA dehydrogenase: HADHA.
Step 19: (S)-3-Hydroxyoctanoyl-CoA <=> 3-Oxooctanoyl-CoA. (S)-3-Hydroxyoctanoyl-CoA + NAD+ <=> 3-Oxooctanoyl-CoA + NADH + H+ (R04745, EC 1.1.1.211, 1.1.1.35). Catalysed by 3-hydroxyacyl-CoA dehydrogenase: HADH; enoyl-CoA hydratase / 3-hydroxyacyl-CoA dehydrogenase / 3,2-trans-enoyl-CoA isomerase: EHHADH; enoyl-CoA hydratase / long-chain 3-hydroxyacyl-CoA dehydrogenase: HADHA.
Step 20: 3-Oxooctanoyl-CoA <=> Hexanoyl-CoA + Acetyl-CoA. Hexanoyl-CoA + Acetyl-CoA <=> CoA + 3-Oxooctanoyl-CoA (R04747, EC 2.3.1.16). Catalysed by acetyl-CoA acyltransferase 2: ACAA2; acetyl-CoA acyltransferase: 101005262, HADHB; acetyl-CoA acyltransferase 1: ACAA1.
Step 21: Hexanoyl-CoA <=> trans-Hex-2-enoyl-CoA. Hexanoyl-CoA + FAD <=> trans-Hex-2-enoyl-CoA + FADH2 (R04751, EC 1.3.3.6, 1.3.8.1, 1.3.8.5, 1.3.8.7, 1.3.8.8). Catalysed by acyl-CoA oxidase: ACOX3, ACOX1; butyryl-CoA dehydrogenase: ACADS (101013260); acyl-CoA dehydrogenase: ACADM; long-chain-acyl-CoA dehydrogenase: ACADL; short-chain 2-methylacyl-CoA dehydrogenase: ACADSB (101010148).
Step 22: trans-Hex-2-enoyl-CoA <=> (S)-Hydroxyhexanoyl-CoA. (S)-Hydroxyhexanoyl-CoA <=> trans-Hex-2-enoyl-CoA + H2O (R04749, EC 4.2.1.17). Catalysed by enoyl-CoA hydratase: ECHS1; enoyl-CoA hydratase / 3-hydroxyacyl-CoA dehydrogenase / 3,2-trans-enoyl-CoA isomerase: EHHADH; enoyl-CoA hydratase / long-chain 3-hydroxyacyl-CoA dehydrogenase: HADHA.
Step 23: (S)-Hydroxyhexanoyl-CoA <=> 3-Oxohexanoyl-CoA. (S)-Hydroxyhexanoyl-CoA + NAD+ <=> 3-Oxohexanoyl-CoA + NADH + H+ (R04748, EC 1.1.1.211, 1.1.1.35). Catalysed by 3-hydroxyacyl-CoA dehydrogenase: HADH; enoyl-CoA hydratase / 3-hydroxyacyl-CoA dehydrogenase / 3,2-trans-enoyl-CoA isomerase: EHHADH; enoyl-CoA hydratase / long-chain 3-hydroxyacyl-CoA dehydrogenase: HADHA.
Step 24: 3-Oxohexanoyl-CoA <=> Butanoyl-CoA + Acetyl-CoA. Acetyl-CoA + Butanoyl-CoA <=> CoA + 3-Oxohexanoyl-CoA (R01177, EC 2.3.1.16, 2.3.1.9). Catalysed by acetyl-CoA C-acetyltransferase: ACAT2 (101001737), ACAT1 (101019371); acetyl-CoA acyltransferase 2: ACAA2; acetyl-CoA acyltransferase: 101005262, HADHB; acetyl-CoA acyltransferase 1: ACAA1.
Step 25: Butanoyl-CoA <=> Crotonoyl-CoA. Butanoyl-CoA + FAD <=> FADH2 + Crotonoyl-CoA (R01175, EC 1.3.3.6, 1.3.8.1, 1.3.8.7). Catalysed by acyl-CoA oxidase: ACOX3, ACOX1; butyryl-CoA dehydrogenase: ACADS; acyl-CoA dehydrogenase: ACADM; short-chain 2-methylacyl-CoA dehydrogenase: ACADSB.
Step 26: Crotonoyl-CoA <=> (S)-3-Hydroxybutanoyl-CoA. (S)-3-Hydroxybutanoyl-CoA <=> Crotonoyl-CoA + H2O (R03026, EC 4.2.1.17). Catalysed by enoyl-CoA hydratase: ECHS1; enoyl-CoA hydratase / 3-hydroxyacyl-CoA dehydrogenase / 3,2-trans-enoyl-CoA isomerase: EHHADH; enoyl-CoA hydratase / long-chain 3-hydroxyacyl-CoA dehydrogenase: HADHA.
Step 27: (S)-3-Hydroxybutanoyl-CoA <=> Acetoacetyl-CoA. (S)-3-Hydroxybutanoyl-CoA + NAD+ <=> Acetoacetyl-CoA + NADH + H+ (R01975, EC 1.1.1.35). Catalysed by 3-hydroxyacyl-CoA dehydrogenase: HADH; enoyl-CoA hydratase / 3-hydroxyacyl-CoA dehydrogenase / 3,2-trans-enoyl-CoA isomerase: EHHADH.
